Inorganic Ion Transport and Metabolism in an organism or community that the file does not name
Subsystem of JX_bin_39_pep (JianfengLiu1/Biohydrogen_GEMs_iMeta), a genome-scale metabolic model of an organism or community that the file does not name. It holds 16 reactions and 8 genes.
The model file names no subsystems; reactions are grouped by the subsystem or pathway that their identifiers have in BiGG, VMH, KEGG or MetaCyc, so a group may be only a fragment of its pathway.

- Cadmium [periplasm] → Cadmium [cytosol]. Cadmium (+2) transport in via permease (no H+), no gene assigned.
- Co2+ [periplasm] → Co2+ [cytosol]. Cobalt transport in via permease (no H+), no gene assigned.
- 4 Fe2+ + 4 H+ + O2 → 4 Iron (Fe3+) + 2 H2O in the periplasm. Ferroxidase (EC 1.16.3.1), no gene assigned.
- ATP [cytosol] + H2O [cytosol] + Magnesium [periplasm] → ADP [cytosol] + H+ [cytosol] + Magnesium [cytosol] + Phosphate [cytosol]. Magnesium (Mg+2) ABC transporter (ubtake, periplasm) (EC 3.6.3.2), encoded by JX_bin_39_GM001068.
- ATP [cytosol] + H2O [cytosol] + Manganese [periplasm] → ADP [cytosol] + H+ [cytosol] + Manganese [cytosol] + Phosphate [cytosol]. Manganese Mn2 transport via ABC system periplasm (EC 3.6.3.35), encoded by JX_bin_39_GM000471.
- Ammonium [periplasm] ⇌ Ammonium [cytosol]. Ammonia reversible transport (periplasm), spontaneous (no gene).
- Nickel [periplasm] → Nickel [cytosol]. Nickel (+2) transport in via permease (no H+), no gene assigned.
- O2 [periplasm] ⇌ O2 [cytosol]. O2 transport via diffusion (periplasm), spontaneous (no gene).
- Selenite [extracellular space] ⇌ Selenite [cytosol]. Selenite transport via diffusion, cytosol, no gene assigned.
- Selenate [extracellular space] ⇌ Selenate [cytosol]. SELt, no gene assigned.
- ATP [cytosol] + H2O [cytosol] + Sulfate [periplasm] → ADP [cytosol] + H+ [cytosol] + Phosphate [cytosol] + Sulfate [cytosol]. Sulfate transport via ABC system (periplasm) (EC 3.6.3.25), encoded by JX_bin_39_GM000041 or JX_bin_39_GM000851.
- ATP [cytosol] + H2O [cytosol] + Thiosulfate [periplasm] → ADP [cytosol] + H+ [cytosol] + Phosphate [cytosol] + Thiosulfate [cytosol]. Thiosulfate transport via ABC system (periplasm) (EC 3.6.3.25), encoded by JX_bin_39_GM000041.
- H+ [periplasm] + Potassium [periplasm] → H+ [cytosol] + Potassium [cytosol]. Potassium transport in via proton symport (periplasm), encoded by JX_bin_39_GM001071 or (JX_bin_39_GM001071 and JX_bin_39_GM001072).
- H+ [periplasm] + Potassium [cytosol] → H+ [cytosol] + Potassium [periplasm]. Potassium transport out via proton antiport (periplasm), encoded by JX_bin_39_GM001065.
- ATP [cytosol] + H2O [cytosol] + Zinc [cytosol] → ADP [cytosol] + H+ [cytosol] + Phosphate [cytosol] + Zinc [periplasm]. Zinc (Zn+2) ABC transporter, efflux (periplasm) (EC 3.6.3.5), encoded by JX_bin_39_GM000118.
- ATP [cytosol] + H2O [cytosol] + Zinc [periplasm] → ADP [cytosol] + H+ [cytosol] + Phosphate [cytosol] + Zinc [cytosol]. Zinc (Zn+2) transport via ABC system (periplasm) (EC 3.6.3.5), encoded by JX_bin_39_GM000471.